One subsystem of output_orthofinder_from_HS (PaulineGHG/aucomana), a genome-scale metabolic model of an organism or community that the file does not name: 6 reactions and 8 genes.

reaction | equation | compartment | EC | gene rule | PMID
aspartate-semialdehyde dehydrogenase | NADP+ + L-aspartate 4-semialdehyde + phosphate <-> L-aspartyl-4-phosphate + NADPH + H+ | cytosol | - | c4220 | -
aspartokinase/homoserine dehydrogenase I | L-aspartate + ATP -> L-aspartyl-4-phosphate + ADP | cytosol | - | (c4893) or (c4990) or (c0003) | -
diaminopimelate epimerase | L,L-diaminopimelate <-> meso-diaminopimelate | cytosol | - | c4730 | -
diaminopimelate decarboxylase | meso-diaminopimelate + H+ -> L-lysine + CO2 | cytosol | - | c3435 | -
dihydrodipicolinate synthase | pyruvate + L-aspartate 4-semialdehyde -> (2S,4S)-4-hydroxy-2,3,4,5-tetrahydrodipicolinate + H2O + H+ | cytosol | - | c3006 | -
dihydrodipicolinate reductase | (2S,4S)-4-hydroxy-2,3,4,5-tetrahydrodipicolinate + NAD(P)H + H+ -> (S)-2,3,4,5-tetrahydrodipicolinate + NAD(P)+ + H2O | cytosol | - | c0037 | -

Subsystem: L-lysine biosynthesis VI